Model Exported from COBRA Toolbox (emilpaulitz/PCM): MetaCyc:uracil degradation I (reductive)
Organism: an organism or community that the file does not name
5 reactions and 1 gene.

- H2O, water + H+, proton + 3-Ureidopropionate + 0.446876 prot_standard -> beta-Alanine + CO2, carbon dioxide + Ammonia in the chloroplast. 3-ureidopropanoate amidohydrolase (EC 3.5.1.6), no gene assigned. Evidence and GPR from Uniprot or BRENDA
- NADP+ + 5,6-Dihydrouracil + 32.5326 prot_Q9LVI9 -> NADPH + H+, proton + Uracil in the chloroplast. 5,6-Dihydrouracil:NADP+ oxidoreductase (EC 1.3.1.2), encoded by At3g17810.
- NADPH + H+, proton + Uracil + 8.13316 prot_Q9LVI9 -> NADP+ + 5,6-Dihydrouracil in the chloroplast. 5,6-Dihydrouracil:NADP+ oxidoreductase (reversible) (EC 1.3.1.2), encoded by At3g17810.
- H2O, water + 5,6-Dihydrouracil + 0.446876 prot_standard -> 3-Ureidopropionate in the chloroplast. 5,6-dihydrouracil amidohydrolase (EC 3.5.2.2), no gene assigned. Evidence and GPR from Uniprot or BRENDA
- 3-Ureidopropionate + 0.446876 prot_standard -> H2O, water + 5,6-Dihydrouracil in the chloroplast. 5,6-dihydrouracil amidohydrolase (reversible) (EC 3.5.2.2), no gene assigned. Evidence and GPR from Uniprot or BRENDA